# Tryptophan metabolism - Alteromonas mediterranea DE
KEGG pathway amc00380
Organism: Alteromonas mediterranea DE (Prokaryotes > Bacteria > other Gammaproteobacteria > Alteromonas)
The steps and any description are KEGG's general ones. This genome's genes are matched to them by orthology.
Only part of this genome's gene assignments is listed here.
Class: Metabolism > Amino acid metabolism

## Reactions
- 3-Hydroxyanthranilate => Cinnavalininate. 2 3-Hydroxyanthranilate + 4 Oxygen <=> Cinnavalininate + 2 Superoxide + 2 Hydrogen peroxide + 2 H+ (R02670, EC 1.11.1.21, 1.11.1.6). Catalysed by catalase: MADE_1002620, MADE_1009965; catalase-peroxidase: MADE_1016605.
- Indole-3-acetaldehyde => Indole-3-acetate. Indole-3-acetaldehyde + NAD+ + H2O <=> Indole-3-acetate + NADH + H+ (R02678, EC 1.2.1.3). Catalysed by aldehyde dehydrogenase (NAD+): MADE_1002940.
- (Indol-3-yl)acetamide => Indole-3-acetate. (Indol-3-yl)acetamide + H2O <=> Indole-3-acetate + Ammonia (R03096, EC 3.5.1.4). Catalysed by amidase: MADE_1008035, MADE_1019715.
- 2-Oxoadipate => Glutaryl-CoA. 2-Oxoadipate + CoA + NAD+ <=> Glutaryl-CoA + CO2 + NADH + H+ (R01933, EC 1.2.1.-). Catalysed by dihydrolipoyl dehydrogenase: MADE_1014970.
- Crotonoyl-CoA => (S)-3-Hydroxybutanoyl-CoA. (S)-3-Hydroxybutanoyl-CoA <=> Crotonoyl-CoA + H2O (R03026, EC 4.2.1.17). Catalysed by 3-hydroxyacyl-CoA dehydrogenase / enoyl-CoA hydratase / 3-hydroxybutyryl-CoA epimerase: fadJ (MADE_000001020935); 3-hydroxyacyl-CoA dehydrogenase / enoyl-CoA hydratase / 3-hydroxybutyryl-CoA epimerase / enoyl-CoA isomerase: fadB (MADE_1003310).
- (S)-3-Hydroxybutanoyl-CoA => Acetoacetyl-CoA. (S)-3-Hydroxybutanoyl-CoA + NAD+ <=> Acetoacetyl-CoA + NADH + H+ (R01975, EC 1.1.1.35). Catalysed by 3-hydroxyacyl-CoA dehydrogenase / enoyl-CoA hydratase / 3-hydroxybutyryl-CoA epimerase: fadJ; 3-hydroxyacyl-CoA dehydrogenase / enoyl-CoA hydratase / 3-hydroxybutyryl-CoA epimerase / enoyl-CoA isomerase: fadB.
- Acetoacetyl-CoA => Acetyl-CoA. 2 Acetyl-CoA <=> CoA + Acetoacetyl-CoA (R00238, EC 2.3.1.9). Catalysed by acetyl-CoA C-acetyltransferase: MADE_1008455, MADE_1008785.
- 5-Hydroxyindoleacetaldehyde => 5-Hydroxyindoleacetate. 5-Hydroxyindoleacetaldehyde + NAD+ + H2O <=> 5-Hydroxyindoleacetate + H+ + NADH (R04903, EC 1.2.1.3). Catalysed by aldehyde dehydrogenase (NAD+): MADE_1002940.
